One subsystem of KBase model GCF_000010625.1, a genome-scale metabolic model of Microcystis aeruginosa NIES-843: 6 reactions and 3 genes.
The model file names no subsystems; reactions are grouped by the subsystem or pathway that their identifiers have in BiGG, VMH, KEGG or MetaCyc, so a group may be only a fragment of its pathway.

1. 5-methyltetrahydrofolate:NADP+ oxidoreductase, EC 1.5.1.20
   NADP + 5-Methyltetrahydrofolate <=> NADPH + H+ + 5-10-Methylenetetrahydrofolate  (cytosol)
   Genes: MAE_RS17005

2. 5,10-methylenetetrahydrofolate:NADP+ oxidoreductase, EC 1.5.1.5
   NADP + 5-10-Methylenetetrahydrofolate <=> NADPH + 5-10-Methenyltetrahydrofolate  (cytosol)
   Genes: MAE_RS20310

3. 5,10-Methenyltetrahydrofolate 5-hydrolase(decyclizing), EC 3.5.4.9
   H2O + 5-10-Methenyltetrahydrofolate <=> H+ + 10-Formyltetrahydrofolate  (cytosol)
   Genes: MAE_RS20310

4. 5-methyltetrahydrofolate:NAD+ oxidoreductase, EC 1.5.1.20
   NAD + 5-Methyltetrahydrofolate <=> NADH + H+ + 5-10-Methylenetetrahydrofolate  (cytosol)
   Genes: MAE_RS17005

5. 5-Formyltetrahydrofolate cyclo-ligase (ADP-forming), EC 6.3.3.2
   ATP + 5-Formyltetrahydrofolate => ADP + Phosphate + 5-10-Methenyltetrahydrofolate  (cytosol)
   Genes: MAE_RS25425

6. 5,6,7,8-Tetrahydrofolate:NADP+ oxidoreductase, EC 1.5.1.3
   NADPH + H+ + Dihydrofolate => NADP + Tetrahydrofolate  (cytosol)

Subsystem: One carbon pool by folate